Ubiquinone and other terpenoid-quinone biosynthesis in Bartonella vinsonii subsp. berkhoffii str. Winnie
Subsystem of KBase model GCF_000341385.1, a genome-scale metabolic model of Bartonella vinsonii subsp. berkhoffii str. Winnie. It holds 14 reactions and 6 genes.
The model file names no subsystems; reactions are grouped by the subsystem or pathway that their identifiers have in BiGG, VMH, KEGG or MetaCyc, so a group may be only a fragment of its pathway.

- 2-Oxoglutarate + L-Tyrosine <=> L-Glutamate + p-hydroxyphenylpyruvate in the cytosol. L-Tyrosine:2-oxoglutarate aminotransferase (EC 2.6.1.1, 2.6.1.5, 2.6.1.57), encoded by BVWIN_RS05280.
- Chorismate => Pyruvate + 4-Hydroxybenzoate in the cytosol. chorismate pyruvate-lyase (4-hydroxybenzoate-forming) (EC 4.1.3.40), encoded by BVWIN_RS05250.
- 4-Hydroxybenzoate + Solanesyl diphosphate <=> PPi + H+ + Nonaprenyl-4-hydroxybenzoate in the cytosol. solanesyl-diphosphate:4-hydroxybenzoate nonaprenyltransferase (EC 2.5.1.39), encoded by BVWIN_RS01665.
- 4-Hydroxybenzoate + Farnesylfarnesylgeraniol => PPi + H+ + 3-Octaprenyl-4-hydroxybenzoate in the cytosol. all-trans-octaprenyl-diphosphate:4-hydroxybenzoate 3-octaprenyltransferase (EC 2.5.1.-, 2.5.1.39), encoded by BVWIN_RS01665.
- H+ + 3-Octaprenyl-4-hydroxybenzoate => CO2 + 2-Octaprenylphenol in the cytosol. 3-octaprenyl-4-hydroxybenzoate carboxy-lyase (EC 4.1.1.-), no gene assigned.
- NADPH + O2 + H+ + 2-Octaprenylphenol => H2O + NADP + 2-Octaprenyl-6-hydroxyphenol in the cytosol. rxn03394 (EC 1.14.13.-), encoded by BVWIN_RS00175.
- S-Adenosyl-L-methionine + 2-Octaprenyl-6-hydroxyphenol <=> S-Adenosyl-homocysteine + H+ + 2-Octaprenyl-6-methoxyphenol in the cytosol. S-adenosyl-L-methionine:3-(all-trans-octaprenyl)benzene-1,2-diol 2-O-methyltransferase (EC 2.1.1.222), encoded by BVWIN_RS01535.
- S-Adenosyl-L-methionine + 2-Octaprenyl-3-methyl-5-hydroxy-6-methoxy-1,4-benzoquinone <=> S-Adenosyl-homocysteine + H+ + Ubiquinone-8 in the cytosol. 3-demethylubiquinone-9 3-o-methyltransferase (EC 2.1.1.64), encoded by BVWIN_RS01535.
- Chorismate => Isochorismate in the cytosol. Chorismate hydroxymutase (EC 5.4.4.2, 5.4.99.6), no gene assigned.
- S-Adenosyl-L-methionine + 2-Octaprenyl-6-methoxy-1,4-benzoquinone => S-Adenosyl-homocysteine + H+ + 2-Octaprenyl-3-methyl-6-methoxy-1,4-benzoquinone in the cytosol. rxn03397_c0 (EC 2.1.1.201), no gene assigned.
- NADPH + O2 + H+ + 2-Octaprenyl-3-methyl-6-methoxy-1,4-benzoquinone => H2O + NADP + 2-Octaprenyl-3-methyl-5-hydroxy-6-methoxy-1,4-benzoquinone in the cytosol. 2-Octaprenyl-3-methyl-6-methoxy-1,4-benzoquinone ,NADPH2:oxygen oxidoreductase (EC 1.14.13.-), encoded by BVWIN_RS07600.
- SHCHC => H2O + Succinylbenzoate in the cytosol. (1R,6R)-6-hydroxy-2-succinylcyclohexa-2,4-diene-1-carboxylate hydrolyase (2-succinylbenzoate-forming) (EC 4.2.1.113), no gene assigned.
- ATP + CoA + Succinylbenzoate => PPi + AMP + H+ + Succinylbenzoyl-CoA in the cytosol. O-Succinylbenzoate:CoA ligase (AMP-forming) (EC 6.2.1.26), no gene assigned.
- Succinylbenzoyl-CoA => CoA + 1-4-Dihydroxy-2-naphthoate in the cytosol. O-Succinylbenzoyl-CoA 1,4-dihydroxy-2-naphthoate-lyase (EC 4.1.3.36), no gene assigned.

Genes: BVWIN_RS01535, BVWIN_RS01665, BVWIN_RS05280, BVWIN_RS05250, BVWIN_RS07600, BVWIN_RS00175